One subsystem of SR (SysBioChalmers/EnzymeConstrained_humanModels), a genome-scale metabolic model of Homo sapiens: 28 reactions and 17 genes.

1. HMR_4681, EC 4.1.1.28
   H+ + phenylalanine → CO2 + phenethylamine  (cytosol)
   Genes: DDC

2. HMR_4682, EC 1.4.3.4, 1.4.3.21
   H2O + O2 + phenethylamine → H+ + H2O2 + NH3 + phenylacetaldehyde  (cytosol)
   Genes: AOC3 or AOC2

3. HMR_4683, EC 1.2.1.5, 1.2.1.39
   H2O + NAD+ + phenylacetaldehyde → 2 H+ + NADH + phenylacetate  (cytosol)
   Genes: ALDH1A3
   Evidence: PMID 15230339

4. HMR_4686, EC 1.2.1.5
   2 H+ + NADPH + phenylacetate ⇌ H2O + NADP+ + phenylacetaldehyde  (cytosol)
   Genes: ALDH1A3
   Evidence: PMID 17379813, 18621017

5. HMR_7689, EC 2.8.2.1
   dopamine + PAPS → dopamine-3-O-sulfate + H+ + PAP  (cytosol)
   Genes: SULT1A3

6. HMR_7701, EC 1.11.1.-, 1.6.3.1
   H+ + NADPH + O2 → H2O2 + NADP+  (cytosol)
   Genes: DUOX1

7. HMR_8094
   noradrenaline + PAPS → H+ + norepinephrine sulfate + PAP  (cytosol)
   Genes: SULT1A3

8. HMR_8529, EC 1.4.3.6, 1.4.3.21, 1.4.3.22
   H2O + methylamine + O2 → formaldehyde + H+ + H2O2 + NH3  (cytosol)
   Genes: AOC3 or AOC2

9. HMR_3935, EC 4.4.1.22
   formaldehyde + GSH ⇌ hydroxymethylglutathione  (cytosol)
   Genes: HMGCL

10. HMR_8530, EC 1.1.1.1
   formaldehyde + GSH + NAD+ ⇌ formylglutathione + H+ + NADH  (cytosol)
   Genes: ADH5

11. HMR_8534, EC 2.8.2.1
   PAPS + triiodothyronine → 3,5,3-triiodothyronine-4-sulfate + H+ + PAP  (cytosol)
   Genes: SULT1A3

12. HMR_8535, EC 2.8.2.1
   PAPS + tyramine → H+ + PAP + tyramine-O-sulfate  (cytosol)
   Genes: SULT1A3

13. Methylamine Oxidase, EC 1.4.3.6
   H2O + methylamine + O2 → formaldehyde + H2O2 + NH4+  (cytosol)
   Genes: AOC3 or AOC2
   Evidence: PMID 11136547, 14715500, 9131641

14. RE3198
   H+ + L-dopachrome + NADH ⇌ 2-carboxy-2,3-dihydro-5,6-dihydroxyindole + NAD+  (cytosol)
   Evidence: PMID 11744399

15. Formation of Vanilpyruvic Acid from Vanilalanine, EC 2.6.1.2
   3-O-methyldopa + AKG ⇌ glutamate + Vanilpyruvic Acid  (cytosol)
   Genes: GPT2

16. Dopamine 4-O-Sulfotransferase, EC 2.8.2.1
   dopamine + PAPS → H+ + PAP + Dopamine 4-O-Sulphate  (cytosol)
   Genes: SULT1A3
   Evidence: PMID 23683503

17. Dopamine 4-O-Glucuronidation, EC 2.4.1.17
   dopamine + UDP-glucuronate → H+ + UDP + Dopamine-4-O-Glucuronide  (cytosol)
   Genes: (CHPF and CHSY1) or CSGALNACT1 or CSGALNACT2
   Evidence: PMID 19116261

18. Dopamine 3-O-Glucuronidation, EC 2.4.1.17
   dopamine + UDP-glucuronate → H+ + UDP + Dopamine-3-O-Glucuronide  (cytosol)
   Genes: (CHPF and CHSY1) or CSGALNACT1 or CSGALNACT2
   Evidence: PMID 23683503

19. 3, 4-Dihydroxyphenylethanol:NADP+ Reductase, EC 1.1.1.2
   3,4-dihydroxyphenylacetaldehyde + H+ + NADPH → NADP+ + 3,4-Dihydroxyphenylethanol  (cytosol)
   Genes: AKR1A1
   Evidence: PMID 10797558

20. Dt-Diaphorase: NADP Quinone Oxireductase
   H+ + NADPH + 2,3-Dihydro-1H-Indole-5,6-Dione → leukoaminochrome + NADP+  (cytosol)
   Genes: NQO1
   Evidence: PMID 22966478

21. Dt-Diaphorase: NAD Quinone Oxireductase
   H+ + NADH + 2,3-Dihydro-1H-Indole-5,6-Dione → leukoaminochrome + NAD+  (cytosol)
   Genes: NQO1
   Evidence: PMID 22966478

22. 2, 3-Dihydro-1H-Indole-5, 6-Dione Tautomerization
   2,3-Dihydro-1H-Indole-5,6-Dione ⇌ dopaminochrome  (cytosol)

23. 2, 3-Dihydro-1H-Indole-5, 6-Dione Glutathione Conjugation, EC 2.5.1.18
   GSH + 2,3-Dihydro-1H-Indole-5,6-Dione ⇌ 4-S-Glutathionyl-5,6-Dihydroxyindoline  (cytosol)
   Genes: GSTM2
   Evidence: PMID 24548101

24. HMR_4685, EC 1.2.1.5, 1.2.1.39
   H2O + NAD+ + phenylacetaldehyde → 2 H+ + NADH + phenylacetate  (mitochondria)
   Genes: ALDH1A3
   Evidence: PMID 15230339

25. HMR_4687, EC 1.2.1.5
   2 H+ + NADPH + phenylacetate ⇌ H2O + NADP+ + phenylacetaldehyde  (mitochondria)
   Genes: ALDH1A3
   Evidence: PMID 17379813, 18621017

26. HMR_6988, EC 1.11.1.8
   2 H+ + H2O2 + 2 iodide → 2 H2O + iodine  (cytosol)
   Genes: TPO

27. HMR_8543, EC 1.11.1.8
   3-iodo-L-tyrosine + iodine → 3,5-diiodo-L-tyrosine + H+ + iodide  (cytosol)
   Genes: TPO

28. HMR_8544, EC 1.11.1.8
   iodine + tyrosine → 3-iodo-L-tyrosine + H+ + iodide  (cytosol)
   Genes: TPO

Subsystem: Tyrosine metabolism